MegaModel for ASV00192 from 2 GCFs (ModelSEED/ProjectNotebooks): Arginine and proline metabolism
Organism: an organism or community that the file does not name
15 reactions and 15 genes.
The model file names no subsystems; reactions are grouped by the subsystem or pathway that their identifiers have in BiGG, VMH, KEGG or MetaCyc, so a group may be only a fragment of its pathway.

1. Aminobutyraldehyde Dehydrogenase, EC 1.2.1.-, 1.2.1.19, 1.2.1.3
   4-Aminobutanal + Water + Nicotinamide adenine dinucleotide → 4-Aminobutanoate + 2 proton + Nicotinamide adenine dinucleotide - reduced  (cytosol)
   Genes: g.2253.peg.700 or g.2253.peg.1794

2. Carbamoyl-Phosphate Synthase (Glutamine-Hydrolysing), EC 6.3.5.5
   2 ATP + L-glutamine + Water + Bicarbonate → 2 ADP + Carbamoyl phosphate + L-glutamate + 2 proton + hydrogenphosphate  (cytosol)
   Genes: 553206.4.1333_1.peg or 553206.4.1334_4.peg

3. ornithine carbamoyltransferase, EC 2.1.3.3
   Ornithine + Carbamoyl phosphate ⇌ L-citrulline + proton + hydrogenphosphate  (cytosol)
   Genes: 553206.4.953_21.peg

4. Argininosuccinate Synthase, EC 6.3.4.5
   L-citrulline + L-aspartate + ATP → AMP + N(omega)-(L-Arginino)succinate + proton + Diphosphate  (cytosol)
   Genes: 553206.4.955_23.peg

5. Argininosuccinate Lyase, EC 4.3.2.1
   N(omega)-(L-Arginino)succinate ⇌ L-arginine + Fumarate  (cytosol)
   Genes: 553206.4.2161_25.peg or 553206.4.956_26.peg

6. glutamate 5-kinase, EC 2.7.2.11
   ATP + L-glutamate → ADP + L-Glutamate 5-phosphate  (cytosol)
   Genes: 553206.4.1785.peg

7. Glutamate-5-semialdehyde dehydrogenase, reversible, EC 1.2.1.41
   L-Glutamate 5-phosphate + proton + Nicotinamide adenine dinucleotide phosphate - reduced ⇌ L-Glutamate 5-semialdehyde + Nicotinamide adenine dinucleotide phosphate + hydrogenphosphate  (cytosol)
   Genes: 553206.4.1788.peg

8. L-Glutamate 5-Semialdehyde Dehydratase (Spontaneous)
   L-Glutamate 5-semialdehyde → 1-Pyrroline-5-carboxylate + Water + proton  (cytosol)

9. 1-pyrroline-5-carboxylate dehydrogenase, EC 1.5.1.12
   1-Pyrroline-5-carboxylate + 2 Water + Nicotinamide adenine dinucleotide → L-glutamate + proton + Nicotinamide adenine dinucleotide - reduced  (cytosol)
   Genes: g.2253.peg.530

10. L-ProlineNADP+ 5-oxidoreductase, EC 1.5.1.2
   Nicotinamide adenine dinucleotide phosphate + L-proline ⇌ 1-Pyrroline-5-carboxylate + 2 proton + Nicotinamide adenine dinucleotide phosphate - reduced  (cytosol)
   Genes: 553206.4.peg.563

11. methylthioadenosine nucleosidase, EC 3.2.2.16
   5-Methylthioadenosine + Water → 5-Methylthio-D-ribose + Adenine  (cytosol)
   Genes: g.2253.peg.829 and g.2253.peg.829

12. ornithine cyclodeaminase, EC 4.3.1.12
   Ornithine → Ammonium + L-proline  (cytosol)
   Genes: 553206.4.958.peg

13. L-ProlineNAD+ 5-Oxidoreductase, EC 1.5.1.2, 1.5.99.8
   Nicotinamide adenine dinucleotide + L-proline → 1-Pyrroline-5-carboxylate + 2 proton + Nicotinamide adenine dinucleotide - reduced  (cytosol)
   Genes: g.2253.peg.1228

14. Proline Dehydrogenase, EC 1.5.-.-, 1.5.99.8
   Flavin adenine dinucleotide oxidized + L-proline → 1-Pyrroline-5-carboxylate + Flavin adenine dinucleotide reduced + proton  (cytosol)
   Genes: g.2253.peg.530

15. Proline dehydrogenase (trans-4-Hydroxy-L-proline), EC 1.5.99.8
   trans-4-hydroxy-L-proline + Flavin adenine dinucleotide oxidized ⇌ L-1-Pyrroline-3-hydroxy-5-carboxylate + Flavin adenine dinucleotide reduced + proton  (cytosol)
   Genes: g.2253.peg.530

Genes: g.2253.peg.700, g.2253.peg.1794, 553206.4.2161_25.peg, 553206.4.956_26.peg, 553206.4.955_23.peg, 553206.4.1333_1.peg, 553206.4.1334_4.peg, 553206.4.1788.peg, 553206.4.1785.peg, g.2253.peg.829, 553206.4.953_21.peg, 553206.4.958.peg, g.2253.peg.530, 553206.4.peg.563, g.2253.peg.1228